Lysine biosynthesis - Rhodoferax sp. GW822-FHT02A01
KEGG pathway rhog00300
Organism: Rhodoferax sp. GW822-FHT02A01 (Prokaryotes > Bacteria > Betaproteobacteria > Rhodoferax)
Projected from a reference pathway through KEGG orthologs, so not all of it need apply to this organism.
Only part of this genome's gene assignments is listed here.
Class: Metabolism > Amino acid metabolism

Reactions:
* (2S,4S)-4-Hydroxy-2,3,4,5-tetrahydrodipicolinate => 2,3,4,5-Tetrahydrodipicolinate. 2,3,4,5-Tetrahydrodipicolinate + NAD+ + H2O <=> (2S,4S)-4-Hydroxy-2,3,4,5-tetrahydrodipicolinate + NADH + H+ (R04198, EC 1.17.1.8). Catalysed by 4-hydroxy-tetrahydrodipicolinate reductase: dapB (AAGF34_09630).
* (2S,4S)-4-Hydroxy-2,3,4,5-tetrahydrodipicolinate => 2,3,4,5-Tetrahydrodipicolinate. 2,3,4,5-Tetrahydrodipicolinate + NADP+ + H2O <=> (2S,4S)-4-Hydroxy-2,3,4,5-tetrahydrodipicolinate + NADPH + H+ (R04199, EC 1.17.1.8). Catalysed by 4-hydroxy-tetrahydrodipicolinate reductase: dapB.
* 2,3,4,5-Tetrahydrodipicolinate => N-Succinyl-2-L-amino-6-oxoheptanedioate. Succinyl-CoA + 2,3,4,5-Tetrahydrodipicolinate + H2O <=> CoA + N-Succinyl-2-L-amino-6-oxoheptanedioate (R04365, EC 2.3.1.117). Catalysed by 2,3,4,5-tetrahydropyridine-2,6-dicarboxylate N-succinyltransferase: dapD (AAGF34_21135).
